A KEGG organism pathway
Organism: Thermaerobacter marianensis (Prokaryotes > Bacteria > Clostridia > Thermaerobacter) (part 1 of 2)
The steps and any description are KEGG's general ones. This genome's genes are matched to them by orthology.

Reaction sequence 1
1. Pyruvate <=> (S)-2-Acetolactate. (S)-2-Acetolactate + CO2 <=> 2 Pyruvate (R00226, EC 2.2.1.6). Catalysed by acetolactate synthase I/II/III large subunit: Tmar_1778, Tmar_1869; acetolactate synthase I/III small subunit: Tmar_1771.
2. (S)-2-Acetolactate <=> 3-Hydroxy-3-methyl-2-oxobutanoic acid (R05071, EC 1.1.1.86). Catalysed by ketol-acid reductoisomerase: Tmar_1772.
3. 3-Hydroxy-3-methyl-2-oxobutanoic acid <=> (R)-2,3-Dihydroxy-3-methylbutanoate. (R)-2,3-Dihydroxy-3-methylbutanoate + NADP+ <=> 3-Hydroxy-3-methyl-2-oxobutanoic acid + NADPH + H+ (R04440, EC 1.1.1.86). Catalysed by ketol-acid reductoisomerase: Tmar_1772.
- Alternative to steps 2-3: (S)-2-Acetolactate => (R)-2,3-Dihydroxy-3-methylbutanoate. (R)-2,3-Dihydroxy-3-methylbutanoate + NADP+ <=> (S)-2-Acetolactate + NADPH + H+ (R04439, EC 1.1.1.86). Catalysed by ketol-acid reductoisomerase: Tmar_1772.
4. (R)-2,3-Dihydroxy-3-methylbutanoate <=> 3-Methyl-2-oxobutanoic acid. (R)-2,3-Dihydroxy-3-methylbutanoate <=> 3-Methyl-2-oxobutanoic acid + H2O (R04441, EC 4.2.1.9). Catalysed by dihydroxy-acid dehydratase: Tmar_1777.
5. 3-Methyl-2-oxobutanoic acid <=> L-Valine. L-Valine + 2-Oxoglutarate <=> 3-Methyl-2-oxobutanoic acid + L-Glutamate (R01214, EC 2.6.1.42). Catalysed by branched-chain amino acid aminotransferase: Tmar_2150.
6. New starting compound: 2-Oxobutanoate <=> (S)-2-Aceto-2-hydroxybutanoate. Pyruvate + 2-Oxobutanoate <=> (S)-2-Aceto-2-hydroxybutanoate + CO2 (R08648, EC 2.2.1.6). Catalysed by acetolactate synthase I/II/III large subunit: Tmar_1778, Tmar_1869; acetolactate synthase I/III small subunit: Tmar_1771.
7. (S)-2-Aceto-2-hydroxybutanoate <=> (R)-3-Hydroxy-3-methyl-2-oxopentanoate (R05069, EC 1.1.1.86). Catalysed by ketol-acid reductoisomerase: Tmar_1772.
8. (R)-3-Hydroxy-3-methyl-2-oxopentanoate <=> (R)-2,3-Dihydroxy-3-methylpentanoate. (R)-2,3-Dihydroxy-3-methylpentanoate + NADP+ <=> (R)-3-Hydroxy-3-methyl-2-oxopentanoate + NADPH + H+ (R05068, EC 1.1.1.86). Catalysed by ketol-acid reductoisomerase: Tmar_1772.
9. (R)-2,3-Dihydroxy-3-methylpentanoate <=> (S)-3-Methyl-2-oxopentanoic acid. (R)-2,3-Dihydroxy-3-methylpentanoate <=> (S)-3-Methyl-2-oxopentanoic acid + H2O (R05070, EC 4.2.1.9). Catalysed by dihydroxy-acid dehydratase: Tmar_1777.
10. (S)-3-Methyl-2-oxopentanoic acid <=> L-Isoleucine. L-Isoleucine + 2-Oxoglutarate <=> (S)-3-Methyl-2-oxopentanoic acid + L-Glutamate (R02199, EC 2.6.1.42). Catalysed by branched-chain amino acid aminotransferase: Tmar_2150.

Reaction sequence 2
1. L-Aspartate <=> 4-Phospho-L-aspartate. ATP + L-Aspartate <=> ADP + 4-Phospho-L-aspartate (R00480, EC 2.7.2.4). Catalysed by aspartate kinase: Tmar_0384, Tmar_1035.
2. 4-Phospho-L-aspartate <=> L-Aspartate 4-semialdehyde. L-Aspartate 4-semialdehyde + Orthophosphate + NADP+ <=> 4-Phospho-L-aspartate + NADPH + H+ (R02291, EC 1.2.1.11). Catalysed by aspartate-semialdehyde dehydrogenase: Tmar_1034.
3. L-Aspartate 4-semialdehyde <=> (2S,4S)-4-Hydroxy-2,3,4,5-tetrahydrodipicolinate. L-Aspartate 4-semialdehyde + Pyruvate <=> (2S,4S)-4-Hydroxy-2,3,4,5-tetrahydrodipicolinate + H2O (R10147, EC 4.3.3.7). Catalysed by 4-hydroxy-tetrahydrodipicolinate synthase: Tmar_1036, Tmar_1821.
4. (2S,4S)-4-Hydroxy-2,3,4,5-tetrahydrodipicolinate <=> 2,3,4,5-Tetrahydrodipicolinate. 2,3,4,5-Tetrahydrodipicolinate + NAD+ + H2O <=> (2S,4S)-4-Hydroxy-2,3,4,5-tetrahydrodipicolinate + NADH + H+ (R04198, EC 1.17.1.8). Catalysed by 4-hydroxy-tetrahydrodipicolinate reductase: Tmar_1031. Alternatively: 2,3,4,5-Tetrahydrodipicolinate + NADP+ + H2O <=> (2S,4S)-4-Hydroxy-2,3,4,5-tetrahydrodipicolinate + NADPH + H+ (R04199, EC 1.17.1.8). Catalysed by 4-hydroxy-tetrahydrodipicolinate reductase: Tmar_1031.
5. 2,3,4,5-Tetrahydrodipicolinate <=> LL-2,6-Diaminoheptanedioate. LL-2,6-Diaminoheptanedioate + 2-Oxoglutarate <=> 2,3,4,5-Tetrahydrodipicolinate + L-Glutamate + H2O (R07613, EC 2.6.1.83). Catalysed by LL-diaminopimelate aminotransferase: Tmar_0910.
6. LL-2,6-Diaminoheptanedioate <=> meso-2,6-Diaminoheptanedioate (R02735, EC 5.1.1.7). Catalysed by diaminopimelate epimerase: Tmar_0909.
7. meso-2,6-Diaminoheptanedioate <=> L-Lysine. meso-2,6-Diaminoheptanedioate <=> L-Lysine + CO2 (R00451, EC 4.1.1.20). Catalysed by diaminopimelate decarboxylase: Tmar_1709.

Reaction sequence 3
1. L-Glutamyl-tRNA(Glu) <=> (S)-4-Amino-5-oxopentanoate. L-Glutamyl-tRNA(Glu) + NADPH + H+ <=> (S)-4-Amino-5-oxopentanoate + tRNA(Glu) + NADP+ (R04109, EC 1.2.1.70). Catalysed by glutamyl-tRNA reductase: Tmar_1263.
2. (S)-4-Amino-5-oxopentanoate <=> 5-Aminolevulinate. 5-Aminolevulinate <=> (S)-4-Amino-5-oxopentanoate (R02272, EC 5.4.3.8). Catalysed by glutamate-1-semialdehyde 2,1-aminomutase: Tmar_2245.
3. 5-Aminolevulinate <=> Porphobilinogen. 2 5-Aminolevulinate <=> Porphobilinogen + 2 H2O (R00036, EC 4.2.1.24). Catalysed by porphobilinogen synthase: Tmar_1259.
4. Porphobilinogen <=> Hydroxymethylbilane. 4 Porphobilinogen + H2O <=> Hydroxymethylbilane + 4 Ammonia (R00084, EC 2.5.1.61). Catalysed by hydroxymethylbilane synthase: Tmar_1261.
5. Hydroxymethylbilane <=> Uroporphyrinogen III. Hydroxymethylbilane <=> Uroporphyrinogen III + H2O (R03165, EC 4.2.1.75). Catalysed by uroporphyrinogen III methyltransferase / synthase: Tmar_1260.
6. Uroporphyrinogen III <=> Precorrin 2. 2 S-Adenosyl-L-methionine + Uroporphyrinogen III <=> 2 S-Adenosyl-L-homocysteine + Precorrin 2 (R03194, EC 2.1.1.107). Catalysed by uroporphyrin-III C-methyltransferase / precorrin-2 dehydrogenase / sirohydrochlorin ferrochelatase: Tmar_1629; uroporphyrinogen III methyltransferase / synthase: Tmar_1260.
7. Precorrin 2 <=> Sirohydrochlorin. Precorrin 2 + NAD+ <=> Sirohydrochlorin + NADH + H+ (R03947, EC 1.3.1.76). Catalysed by uroporphyrin-III C-methyltransferase / precorrin-2 dehydrogenase / sirohydrochlorin ferrochelatase: Tmar_1629.
8. Sirohydrochlorin <=> Siroheme. Siroheme + 2 H+ <=> Fe2+ + Sirohydrochlorin (R02864, EC 4.99.1.4). Catalysed by uroporphyrin-III C-methyltransferase / precorrin-2 dehydrogenase / sirohydrochlorin ferrochelatase: Tmar_1629.

Reaction sequence 4
1. Phosphoenolpyruvate + D-Erythrose 4-phosphate <=> 2-Dehydro-3-deoxy-D-arabino-heptonate 7-phosphate. Phosphoenolpyruvate + D-Erythrose 4-phosphate + H2O <=> 2-Dehydro-3-deoxy-D-arabino-heptonate 7-phosphate + Orthophosphate (R01826, EC 2.5.1.54). Catalysed by 3-deoxy-7-phosphoheptulonate synthase: Tmar_0222.
2. 2-Dehydro-3-deoxy-D-arabino-heptonate 7-phosphate <=> 3-Dehydroquinate. 2-Dehydro-3-deoxy-D-arabino-heptonate 7-phosphate <=> 3-Dehydroquinate + Orthophosphate (R03083, EC 4.2.3.4). Catalysed by shikimate kinase / 3-dehydroquinate synthase: Tmar_0217.
3. 3-Dehydroquinate <=> 3-Dehydroshikimate. 3-Dehydroquinate <=> 3-Dehydroshikimate + H2O (R03084, EC 4.2.1.10). Catalysed by 3-dehydroquinate dehydratase II: Tmar_0216.
4. 3-Dehydroshikimate <=> Shikimate. Shikimate + NADP+ <=> 3-Dehydroshikimate + NADPH + H+ (R02413, EC 1.1.1.25). Catalysed by shikimate dehydrogenase: Tmar_0219.
5. Shikimate <=> Shikimate 3-phosphate. ATP + Shikimate <=> ADP + Shikimate 3-phosphate (R02412, EC 2.7.1.71). Catalysed by shikimate kinase / 3-dehydroquinate synthase: Tmar_0217.
6. Shikimate 3-phosphate <=> 5-O-(1-Carboxyvinyl)-3-phosphoshikimate. Phosphoenolpyruvate + Shikimate 3-phosphate <=> Orthophosphate + 5-O-(1-Carboxyvinyl)-3-phosphoshikimate (R03460, EC 2.5.1.19). Catalysed by 3-phosphoshikimate 1-carboxyvinyltransferase: Tmar_0220.
7. 5-O-(1-Carboxyvinyl)-3-phosphoshikimate <=> Chorismate. 5-O-(1-Carboxyvinyl)-3-phosphoshikimate <=> Chorismate + Orthophosphate (R01714, EC 4.2.3.5). Catalysed by chorismate synthase: Tmar_0218.

Reaction sequence 5
1. Chorismate <=> Anthranilate. Chorismate + Ammonia <=> Anthranilate + Pyruvate + H2O (R00985, EC 4.1.3.27). Catalysed by anthranilate synthase component I: Tmar_1456; anthranilate synthase component II: Tmar_1455. Alternatively: Chorismate + L-Glutamine <=> Anthranilate + Pyruvate + L-Glutamate (R00986, EC 4.1.3.27). Catalysed by anthranilate synthase component I: Tmar_1456; anthranilate synthase component II: Tmar_1455.
2. Anthranilate <=> N-(5-Phospho-D-ribosyl)anthranilate. N-(5-Phospho-D-ribosyl)anthranilate + Diphosphate <=> Anthranilate + 5-Phospho-alpha-D-ribose 1-diphosphate (R01073, EC 2.4.2.18). Catalysed by anthranilate phosphoribosyltransferase: Tmar_1454.
3. N-(5-Phospho-D-ribosyl)anthranilate <=> 1-(2-Carboxyphenylamino)-1-deoxy-D-ribulose 5-phosphate (R03509, EC 5.3.1.24). Catalysed by phosphoribosylanthranilate isomerase: Tmar_1452.
4. 1-(2-Carboxyphenylamino)-1-deoxy-D-ribulose 5-phosphate <=> Indoleglycerol phosphate. 1-(2-Carboxyphenylamino)-1-deoxy-D-ribulose 5-phosphate <=> Indoleglycerol phosphate + CO2 + H2O (R03508, EC 4.1.1.48). Catalysed by indole-3-glycerol phosphate synthase: Tmar_1453.
5. Indoleglycerol phosphate <=> L-Tryptophan. L-Serine + Indoleglycerol phosphate <=> L-Tryptophan + D-Glyceraldehyde 3-phosphate + H2O (R02722, EC 4.2.1.20). Catalysed by tryptophan synthase alpha chain: Tmar_1450; tryptophan synthase beta chain: Tmar_1451.

Reaction sequence 6
1. Acetyl-CoA + Oxaloacetate <=> Citrate. Citrate + CoA <=> Acetyl-CoA + H2O + Oxaloacetate (R00351, EC 2.3.3.1, 2.3.3.5). Catalysed by citrate synthase: Tmar_2000; 2-methylcitrate synthase: Tmar_1299.
2. Citrate <=> cis-Aconitate. Citrate <=> cis-Aconitate + H2O (R01325, EC 4.2.1.3). Catalysed by aconitate hydratase A / 2-methylisocitrate dehydratase: Tmar_1686.
3. cis-Aconitate <=> Isocitrate. Isocitrate <=> cis-Aconitate + H2O (R01900, EC 4.2.1.3). Catalysed by aconitate hydratase A / 2-methylisocitrate dehydratase: Tmar_1686.
4. Isocitrate <=> Glyoxylate. Isocitrate <=> Succinate + Glyoxylate (R00479, EC 4.1.3.1). Catalysed by isocitrate/methylisocitrate lyase: Tmar_1769.
5. Acetyl-CoA + Glyoxylate <=> (S)-Malate. (S)-Malate + CoA <=> Acetyl-CoA + H2O + Glyoxylate (R00472, EC 2.3.3.9). Catalysed by malate synthase: Tmar_1398.
6. (S)-Malate <=> Oxaloacetate. (S)-Malate + NAD+ <=> Oxaloacetate + NADH + H+ (R00342, EC 1.1.1.37). Catalysed by malate dehydrogenase: Tmar_1268.

Reaction sequence 7
1. L-Aspartate <=> 4-Phospho-L-aspartate. Reaction R00480 (Tmar_0384, Tmar_1035), as in step 1 of reaction sequence 2.
2. 4-Phospho-L-aspartate <=> L-Aspartate 4-semialdehyde. Reaction R02291 (Tmar_1034), as in step 2 of reaction sequence 2.
3. L-Aspartate 4-semialdehyde <=> L-Homoserine. L-Homoserine + NAD+ <=> L-Aspartate 4-semialdehyde + NADH + H+ (R01773, EC 1.1.1.3). Catalysed by homoserine dehydrogenase: Tmar_1285. Alternatively: L-Homoserine + NADP+ <=> L-Aspartate 4-semialdehyde + NADPH + H+ (R01775, EC 1.1.1.3). Catalysed by homoserine dehydrogenase: Tmar_1285.
4. L-Homoserine <=> O-Phospho-L-homoserine. ATP + L-Homoserine <=> ADP + O-Phospho-L-homoserine (R01771, EC 2.7.1.39). Catalysed by homoserine kinase: Tmar_1739.
5. O-Phospho-L-homoserine <=> L-Threonine. O-Phospho-L-homoserine + H2O <=> L-Threonine + Orthophosphate (R01466, EC 4.2.3.1). Catalysed by threonine synthase: Tmar_1741, Tmar_1985.

Reaction sequence 8
1. L-Valine <=> 3-Methyl-2-oxobutanoic acid. Reaction R01214 (Tmar_2150), as in step 5 of reaction sequence 1.
2. 3-Methyl-2-oxobutanoic acid <=> 2-Dehydropantoate. 5,10-Methylenetetrahydrofolate + 3-Methyl-2-oxobutanoic acid + H2O <=> Tetrahydrofolate + 2-Dehydropantoate (R01226, EC 2.1.2.11). Catalysed by 3-methyl-2-oxobutanoate hydroxymethyltransferase: Tmar_0373.
3. 2-Dehydropantoate <=> (R)-Pantoate. (R)-Pantoate + NADP+ <=> 2-Dehydropantoate + NADPH + H+ (R02472, EC 1.1.1.169). Catalysed by 2-dehydropantoate 2-reductase: Tmar_1107, Tmar_1351.
4. New starting compound: L-Aspartate <=> beta-Alanine. L-Aspartate <=> beta-Alanine + CO2 (R00489, EC 4.1.1.11). Catalysed by aspartate 1-decarboxylase: Tmar_0759.
5. (R)-Pantoate + beta-Alanine <=> Pantothenate. ATP + (R)-Pantoate + beta-Alanine <=> AMP + Diphosphate + Pantothenate (R02473, EC 6.3.2.1). Catalysed by pantoate--beta-alanine ligase: Tmar_0374.

Reaction sequence 9
1. 3-Methyl-2-oxobutanoic acid + Acetyl-CoA <=> alpha-Isopropylmalate. alpha-Isopropylmalate + CoA <=> Acetyl-CoA + 3-Methyl-2-oxobutanoic acid + H2O (R01213, EC 2.3.3.13). Catalysed by 2-isopropylmalate synthase: Tmar_1430, Tmar_1773.
2. alpha-Isopropylmalate <=> (2R,3S)-3-Isopropylmalate. alpha-Isopropylmalate <=> 2-Isopropylmaleate + H2O (R03968, EC 4.2.1.33). Catalysed by 3-isopropylmalate/(R)-2-methylmalate dehydratase large subunit: Tmar_1774; 3-isopropylmalate/(R)-2-methylmalate dehydratase small subunit: Tmar_1775. Then: (2R,3S)-3-Isopropylmalate <=> 2-Isopropylmaleate + H2O (R04001, EC 4.2.1.33). Catalysed by 3-isopropylmalate/(R)-2-methylmalate dehydratase large subunit: Tmar_1774; 3-isopropylmalate/(R)-2-methylmalate dehydratase small subunit: Tmar_1775.
3. (2R,3S)-3-Isopropylmalate => 4-Methyl-2-oxopentanoate. (2R,3S)-3-Isopropylmalate + NAD+ <=> (2S)-2-Isopropyl-3-oxosuccinate + NADH + H+ (R04426, EC 1.1.1.85). Catalysed by 3-isopropylmalate dehydrogenase: Tmar_1776. Then: 4-Methyl-2-oxopentanoate + CO2 <=> (2S)-2-Isopropyl-3-oxosuccinate (R01652). Non-enzymatic.

Reaction sequence 10
1. L-Serine <=> O-Acetyl-L-serine. L-Serine + Acetyl-CoA <=> O-Acetyl-L-serine + CoA (R00586, EC 2.3.1.30). Catalysed by serine O-acetyltransferase: Tmar_2315.
2. O-Acetyl-L-serine + Hydrogen sulfide <=> L-Cysteine. O-Acetyl-L-serine + Hydrogen sulfide <=> L-Cysteine + Acetate (R00897, EC 2.5.1.47). Catalysed by cysteine synthase: Tmar_0844.

Reaction sequence 11 (genes listed for only part of it)
1. L-Glutamate <=> L-Glutamyl-tRNA(Glu). Reaction R05578. No gene is listed for this step.
2. L-Glutamyl-tRNA(Glu) <=> (S)-4-Amino-5-oxopentanoate. Reaction R04109 (Tmar_1263), as in step 1 of reaction sequence 3.
3. (S)-4-Amino-5-oxopentanoate <=> 5-Aminolevulinate. Reaction R02272 (Tmar_2245), as in step 2 of reaction sequence 3.
4. 5-Aminolevulinate <=> Porphobilinogen. Reaction R00036 (Tmar_1259), as in step 3 of reaction sequence 3.
5. Porphobilinogen <=> Hydroxymethylbilane. Reaction R00084 (Tmar_1261), as in step 4 of reaction sequence 3.
6. Hydroxymethylbilane <=> Uroporphyrinogen III. Reaction R03165 (Tmar_1260), as in step 5 of reaction sequence 3.
7. Uroporphyrinogen III <=> Coproporphyrinogen III. Uroporphyrinogen III <=> Coproporphyrinogen III + 4 CO2 (R03197, EC 4.1.1.37). Catalysed by uroporphyrinogen decarboxylase: Tmar_0366.
8. Coproporphyrinogen III <=> Protoporphyrinogen IX. Reaction R03220 or R06895. No gene is listed for this step.
9. Protoporphyrinogen IX <=> Protoporphyrin. Protoporphyrinogen IX + 3 Oxygen <=> Protoporphyrin + 3 Hydrogen peroxide (R03222, EC 1.3.3.4). Catalysed by protoporphyrinogen/coproporphyrinogen III oxidase: Tmar_0766.
10. Protoporphyrin <=> Heme. Protoporphyrin + Fe2+ <=> Heme + 2 H+ (R00310, EC 4.98.1.1). Catalysed by protoporphyrin/coproporphyrin ferrochelatase: Tmar_0765.

Reaction sequence 12 (genes listed for only part of it)
1. D-Glyceraldehyde 3-phosphate + Pyruvate <=> 1-Deoxy-D-xylulose 5-phosphate. Pyruvate + D-Glyceraldehyde 3-phosphate <=> 1-Deoxy-D-xylulose 5-phosphate + CO2 (R05636, EC 2.2.1.7). Catalysed by 1-deoxy-D-xylulose-5-phosphate synthase: Tmar_1167.
2. 1-Deoxy-D-xylulose 5-phosphate <=> 2-C-Methyl-D-erythritol 4-phosphate. 2-C-Methyl-D-erythritol 4-phosphate + NADP+ <=> 1-Deoxy-D-xylulose 5-phosphate + NADPH + H+ (R05688, EC 1.1.1.267). Catalysed by 1-deoxy-D-xylulose-5-phosphate reductoisomerase: Tmar_1010.
3. 2-C-Methyl-D-erythritol 4-phosphate <=> 4-(Cytidine 5'-diphospho)-2-C-methyl-D-erythritol. 2-C-Methyl-D-erythritol 4-phosphate + CTP <=> 4-(Cytidine 5'-diphospho)-2-C-methyl-D-erythritol + Diphosphate (R05633, EC 2.7.7.60). Catalysed by 2-C-methyl-D-erythritol 4-phosphate cytidylyltransferase / 2-C-methyl-D-erythritol 2,4-cyclodiphosphate synthase: Tmar_2317.
4. 4-(Cytidine 5'-diphospho)-2-C-methyl-D-erythritol <=> 2-Phospho-4-(cytidine 5'-diphospho)-2-C-methyl-D-erythritol. 4-(Cytidine 5'-diphospho)-2-C-methyl-D-erythritol + ATP <=> 2-Phospho-4-(cytidine 5'-diphospho)-2-C-methyl-D-erythritol + ADP (R05634, EC 2.7.1.148). Catalysed by 4-diphosphocytidyl-2-C-methyl-D-erythritol kinase: Tmar_0089.
5. 2-Phospho-4-(cytidine 5'-diphospho)-2-C-methyl-D-erythritol <=> 2-C-Methyl-D-erythritol 2,4-cyclodiphosphate. 2-Phospho-4-(cytidine 5'-diphospho)-2-C-methyl-D-erythritol <=> 2-C-Methyl-D-erythritol 2,4-cyclodiphosphate + CMP (R05637, EC 4.6.1.12). Catalysed by 2-C-methyl-D-erythritol 4-phosphate cytidylyltransferase / 2-C-methyl-D-erythritol 2,4-cyclodiphosphate synthase: Tmar_2317.
6. 2-C-Methyl-D-erythritol 2,4-cyclodiphosphate <=> 1-Hydroxy-2-methyl-2-butenyl 4-diphosphate. 2-C-Methyl-D-erythritol 2,4-cyclodiphosphate + 2 Reduced ferredoxin <=> 1-Hydroxy-2-methyl-2-butenyl 4-diphosphate + H2O + 2 Oxidized ferredoxin (R08689, EC 1.17.7.1). Catalysed by (E)-4-hydroxy-3-methylbut-2-enyl-diphosphate synthase: Tmar_1012. Alternatively: 1-Hydroxy-2-methyl-2-butenyl 4-diphosphate + H2O + Oxidized flavodoxin <=> 2-C-Methyl-D-erythritol 2,4-cyclodiphosphate + Reduced flavodoxin (R10859, EC 1.17.7.3). Catalysed by (E)-4-hydroxy-3-methylbut-2-enyl-diphosphate synthase: Tmar_1012.
7. 1-Hydroxy-2-methyl-2-butenyl 4-diphosphate <=> Isopentenyl diphosphate. 1-Hydroxy-2-methyl-2-butenyl 4-diphosphate + 2 Reduced ferredoxin + 2 H+ <=> Isopentenyl diphosphate + 2 Oxidized ferredoxin + H2O (R05884, EC 1.17.7.4). Catalysed by 4-hydroxy-3-methylbut-2-en-1-yl diphosphate reductase: Tmar_0761.
8. Isopentenyl diphosphate <=> Dimethylallyl diphosphate. Reaction R01123. No gene is listed for this step.

Reaction sequence 13 (genes listed for only part of it)
1. Chorismate <=> Isochorismate (R01717, EC 5.4.4.2). Catalysed by menaquinone-specific isochorismate synthase: Tmar_1624.
2. Isochorismate <=> 2-Succinyl-5-enolpyruvyl-6-hydroxy-3-cyclohexene-1-carboxylate. Isochorismate + 2-Oxoglutarate <=> 2-Succinyl-5-enolpyruvyl-6-hydroxy-3-cyclohexene-1-carboxylate + CO2 (R08165, EC 2.2.1.9). Catalysed by 2-succinyl-5-enolpyruvyl-6-hydroxy-3-cyclohexene-1-carboxylate synthase: Tmar_1623.
3. 2-Succinyl-5-enolpyruvyl-6-hydroxy-3-cyclohexene-1-carboxylate <=> (1R,6R)-6-Hydroxy-2-succinylcyclohexa-2,4-diene-1-carboxylate. Reaction R08166. No gene is listed for this step.
4. (1R,6R)-6-Hydroxy-2-succinylcyclohexa-2,4-diene-1-carboxylate <=> 2-Succinylbenzoate. 2-Succinylbenzoate + H2O <=> (1R,6R)-6-Hydroxy-2-succinylcyclohexa-2,4-diene-1-carboxylate (R04031, EC 4.2.1.113). Catalysed by o-succinylbenzoate synthase: Tmar_0482.
5. 2-Succinylbenzoate <=> 2-Succinylbenzoyl-CoA. ATP + 2-Succinylbenzoate + CoA <=> AMP + Diphosphate + 2-Succinylbenzoyl-CoA (R04030, EC 6.2.1.26). Catalysed by o-succinylbenzoate---CoA ligase: Tmar_1613.
6. 2-Succinylbenzoyl-CoA <=> 1,4-Dihydroxy-2-naphthoyl-CoA. 2-Succinylbenzoyl-CoA <=> 1,4-Dihydroxy-2-naphthoyl-CoA + H2O (R07263, EC 4.1.3.36). Catalysed by naphthoate synthase: Tmar_1622.
7. 1,4-Dihydroxy-2-naphthoyl-CoA <=> 1,4-Dihydroxy-2-naphthoate. Reaction R07262. No gene is listed for this step.
8. 1,4-Dihydroxy-2-naphthoate + all-trans-Polyprenyl diphosphate <=> Demethylmenaquinol. all-trans-Polyprenyl diphosphate + 1,4-Dihydroxy-2-naphthoate <=> Demethylmenaquinol + Diphosphate + CO2 (R10757, EC 2.5.1.74). Catalysed by 1,4-dihydroxy-2-naphthoate polyprenyltransferase: Tmar_1625.
9. Demethylmenaquinol <=> Menaquinol. Demethylmenaquinol + S-Adenosyl-L-methionine <=> Menaquinol + S-Adenosyl-L-homocysteine (R09736, EC 2.1.1.163). Catalysed by demethylmenaquinone methyltransferase / 2-methoxy-6-polyprenyl-1,4-benzoquinol methylase: Tmar_1264.

Reaction sequence 14 (genes listed for only part of it)
1. 5-Phospho-alpha-D-ribose 1-diphosphate <=> 1-(5-Phospho-D-ribosyl)-ATP. 1-(5-Phospho-D-ribosyl)-ATP + Diphosphate <=> ATP + 5-Phospho-alpha-D-ribose 1-diphosphate (R01071, EC 2.4.2.17). Catalysed by ATP phosphoribosyltransferase: Tmar_0596; ATP phosphoribosyltransferase regulatory subunit: Tmar_0597.
2. 1-(5-Phospho-D-ribosyl)-ATP <=> Phosphoribosyl-AMP. 1-(5-Phospho-D-ribosyl)-ATP + H2O <=> Phosphoribosyl-AMP + Diphosphate (R04035, EC 3.6.1.31). Catalysed by phosphoribosyl-AMP cyclohydrolase / phosphoribosyl-ATP pyrophosphohydrolase: Tmar_0590.
3. Phosphoribosyl-AMP <=> 5-(5-Phospho-D-ribosylaminoformimino)-1-(5-phosphoribosyl)-imidazole-4-carboxamide. Phosphoribosyl-AMP + H2O <=> 5-(5-Phospho-D-ribosylaminoformimino)-1-(5-phosphoribosyl)-imidazole-4-carboxamide (R04037, EC 3.5.4.19). Catalysed by phosphoribosyl-AMP cyclohydrolase / phosphoribosyl-ATP pyrophosphohydrolase: Tmar_0590.
4. 5-(5-Phospho-D-ribosylaminoformimino)-1-(5-phosphoribosyl)-imidazole-4-carboxamide <=> N-(5'-Phospho-D-1'-ribulosylformimino)-5-amino-1-(5''-phospho-D-ribosyl)-4-imidazolecarboxamide (R04640, EC 5.3.1.16). Catalysed by phosphoribosylformimino-5-aminoimidazole carboxamide ribotide isomerase: Tmar_0592.
5. N-(5'-Phospho-D-1'-ribulosylformimino)-5-amino-1-(5''-phospho-D-ribosyl)-4-imidazolecarboxamide <=> D-erythro-1-(Imidazol-4-yl)glycerol 3-phosphate. N-(5'-Phospho-D-1'-ribulosylformimino)-5-amino-1-(5''-phospho-D-ribosyl)-4-imidazolecarboxamide + L-Glutamine <=> D-erythro-1-(Imidazol-4-yl)glycerol 3-phosphate + 1-(5'-Phosphoribosyl)-5-amino-4-imidazolecarboxamide + L-Glutamate (R04558, EC 4.3.2.10). Catalysed by imidazole glycerol-phosphate synthase subunit HisF: Tmar_0591; imidazole glycerol-phosphate synthase subunit HisH: Tmar_0593.
6. D-erythro-1-(Imidazol-4-yl)glycerol 3-phosphate <=> 3-(Imidazol-4-yl)-2-oxopropyl phosphate. D-erythro-1-(Imidazol-4-yl)glycerol 3-phosphate <=> 3-(Imidazol-4-yl)-2-oxopropyl phosphate + H2O (R03457, EC 4.2.1.19). Catalysed by imidazoleglycerol-phosphate dehydratase: Tmar_0594.
7. 3-(Imidazol-4-yl)-2-oxopropyl phosphate <=> L-Histidinol phosphate. Reaction R03243. No gene is listed for this step.
8. L-Histidinol phosphate <=> L-Histidinol. Reaction R03013. No gene is listed for this step.
9. L-Histidinol <=> L-Histidinal. Reaction R03012. No gene is listed for this step.
10. L-Histidinal <=> L-Histidine. Reaction R01163. No gene is listed for this step.

Reaction sequence 15 (genes listed for only part of it)
1. Ammonia <=> L-Glutamine. ATP + L-Glutamate + Ammonia <=> ADP + Orthophosphate + L-Glutamine (R00253, EC 6.3.1.2). Catalysed by glutamine synthetase: Tmar_0454, Tmar_0624, Tmar_1908.
2. L-Glutamine <=> Carbamoyl phosphate. 2 ATP + L-Glutamine + HCO3- + H2O <=> 2 ADP + Orthophosphate + L-Glutamate + Carbamoyl phosphate (R00575, EC 6.3.5.5). Catalysed by carbamoyl-phosphate synthase large subunit: Tmar_2049; carbamoyl-phosphate synthase small subunit: Tmar_2050.
3. Carbamoyl phosphate <=> L-Citrulline. Carbamoyl phosphate + L-Ornithine <=> Orthophosphate + L-Citrulline (R01398, EC 2.1.3.3). Catalysed by ornithine carbamoyltransferase: Tmar_0538.
4. L-Citrulline <=> N-(L-Arginino)succinate. ATP + L-Citrulline + L-Aspartate <=> AMP + Diphosphate + N-(L-Arginino)succinate (R01954, EC 6.3.4.5). Catalysed by argininosuccinate synthase: Tmar_0539.
5. N-(L-Arginino)succinate <=> L-Arginine. N-(L-Arginino)succinate <=> Fumarate + L-Arginine (R01086, EC 4.3.2.1). Catalysed by argininosuccinate lyase: Tmar_0541, Tmar_0712.
6. L-Arginine <=> CO2 + Ammonia. Reaction R13308. No gene is listed for this step.

Reaction sequence 16
1. Chorismate <=> Prephenate (R01715, EC 5.4.99.5). Catalysed by chorismate mutase: Tmar_0223.
2. Prephenate <=> Phenylpyruvate. Prephenate <=> Phenylpyruvate + H2O + CO2 (R01373, EC 4.2.1.51). Catalysed by prephenate dehydratase: Tmar_1766.
3. Phenylpyruvate <=> L-Phenylalanine. L-Phenylalanine + 2-Oxoglutarate <=> Phenylpyruvate + L-Glutamate (R00694, EC 2.6.1.1). Catalysed by aspartate aminotransferase: Tmar_0353.

Reaction sequence 17
1. Dimethylallyl diphosphate + Isopentenyl diphosphate <=> Geranyl diphosphate. Dimethylallyl diphosphate + Isopentenyl diphosphate <=> Diphosphate + Geranyl diphosphate (R01658, EC 2.5.1.1). Catalysed by geranylgeranyl diphosphate synthase, type II: Tmar_1169.
2. Geranyl diphosphate + Isopentenyl diphosphate <=> trans,trans-Farnesyl diphosphate. Geranyl diphosphate + Isopentenyl diphosphate <=> Diphosphate + trans,trans-Farnesyl diphosphate (R02003, EC 2.5.1.10). Catalysed by geranylgeranyl diphosphate synthase, type II: Tmar_1169.
3. trans,trans-Farnesyl diphosphate + Isopentenyl diphosphate <=> Geranylgeranyl diphosphate. trans,trans-Farnesyl diphosphate + Isopentenyl diphosphate <=> Diphosphate + Geranylgeranyl diphosphate (R02061, EC 2.5.1.29). Catalysed by geranylgeranyl diphosphate synthase, type II: Tmar_1169.

Further reactions
- 3-Oxo-OPC8-CoA <=> OPC6-CoA. OPC6-CoA + Acetyl-CoA <=> CoA + 3-Oxo-OPC8-CoA (R07891, EC 2.3.1.16). Catalysed by acetyl-CoA acyltransferase: Tmar_0391, Tmar_0898.
- 3-Oxo-OPC6-CoA <=> OPC4-CoA. OPC4-CoA + Acetyl-CoA <=> CoA + 3-Oxo-OPC6-CoA (R07895, EC 2.3.1.16). Catalysed by acetyl-CoA acyltransferase: Tmar_0391, Tmar_0898.
- 3-Oxo-OPC4-CoA <=> (+)-7-Isojasmonic acid CoA. (+)-7-Isojasmonic acid CoA + Acetyl-CoA <=> CoA + 3-Oxo-OPC4-CoA (R07899, EC 2.3.1.16). Catalysed by acetyl-CoA acyltransferase: Tmar_0391, Tmar_0898.
- Acetyl-CoA <=> Acetoacetyl-CoA. 2 Acetyl-CoA <=> CoA + Acetoacetyl-CoA (R00238, EC 2.3.1.16, 2.3.1.9). Catalysed by acetyl-CoA C-acetyltransferase: Tmar_0274; acetyl-CoA acyltransferase: Tmar_0391, Tmar_0898.
- Glycolate + Oxygen <=> Glyoxylate + Hydrogen peroxide (R00475, EC 1.1.3.15). Catalysed by glycolate dehydrogenase FAD-linked subunit: Tmar_1403; glycolate dehydrogenase FAD-binding subunit: Tmar_1402; glycolate dehydrogenase iron-sulfur subunit: Tmar_1401.
- Glycine <=> L-Serine. 5,10-Methylenetetrahydrofolate + Glycine + H2O <=> Tetrahydrofolate + L-Serine (R00945, EC 2.1.2.1). Catalysed by glycine hydroxymethyltransferase: Tmar_0757.
- Hydroxypyruvate <=> D-Glycerate. D-Glycerate + NAD+ <=> Hydroxypyruvate + NADH + H+ (R01388, EC 1.1.1.26). Catalysed by glyoxylate reductase: Tmar_0227.
- Glycine <=> Ammonia. Glycine + Tetrahydrofolate + NAD+ <=> 5,10-Methylenetetrahydrofolate + Ammonia + CO2 + NADH + H+ (R01221, EC 1.4.1.27). Catalysed by glycine cleavage system P protein (glycine dehydrogenase) subunit 1: Tmar_1190; glycine cleavage system P protein (glycine dehydrogenase) subunit 2: Tmar_1189; dihydrolipoyl dehydrogenase: Tmar_1670; glycine cleavage system T protein (aminomethyltransferase): Tmar_1192; glycine cleavage system H protein: Tmar_1191.
- GTP <=> 2,5-Diamino-6-(5-phospho-D-ribosylamino)pyrimidin-4(3H)-one. GTP + 4 H2O <=> Formate + 2,5-Diamino-6-(5-phospho-D-ribosylamino)pyrimidin-4(3H)-one + 2 Orthophosphate (R00425, EC 3.5.4.25). Catalysed by 3,4-dihydroxy 2-butanone 4-phosphate synthase / GTP cyclohydrolase II: Tmar_1416.
- 2,5-Diamino-6-(5-phospho-D-ribosylamino)pyrimidin-4(3H)-one <=> 5-Amino-6-(5'-phosphoribosylamino)uracil. 2,5-Diamino-6-(5-phospho-D-ribosylamino)pyrimidin-4(3H)-one + H2O <=> 5-Amino-6-(5'-phosphoribosylamino)uracil + Ammonia (R03459, EC 3.5.4.26). Catalysed by diaminohydroxyphosphoribosylaminopyrimidine deaminase / 5-amino-6-(5-phosphoribosylamino)uracil reductase: Tmar_1991.
- 5-Amino-6-(5'-phosphoribosylamino)uracil <=> 5-Amino-6-(5'-phospho-D-ribitylamino)uracil. 5-Amino-6-(5'-phospho-D-ribitylamino)uracil + NADP+ <=> 5-Amino-6-(5'-phosphoribosylamino)uracil + NADPH + H+ (R03458, EC 1.1.1.193). Catalysed by diaminohydroxyphosphoribosylaminopyrimidine deaminase / 5-amino-6-(5-phosphoribosylamino)uracil reductase: Tmar_1991.
- D-Ribulose 5-phosphate <=> L-3,4-Dihydroxybutan-2-one 4-phosphate. D-Ribulose 5-phosphate <=> L-3,4-Dihydroxybutan-2-one 4-phosphate + Formate (R07281, EC 4.1.99.12). Catalysed by 3,4-dihydroxy 2-butanone 4-phosphate synthase / GTP cyclohydrolase II: Tmar_1416.
- 5-Amino-6-(1-D-ribitylamino)uracil + L-3,4-Dihydroxybutan-2-one 4-phosphate <=> 6,7-Dimethyl-8-(D-ribityl)lumazine. 5-Amino-6-(1-D-ribitylamino)uracil + L-3,4-Dihydroxybutan-2-one 4-phosphate <=> 6,7-Dimethyl-8-(D-ribityl)lumazine + 2 H2O + Orthophosphate (R04457, EC 2.5.1.78). Catalysed by 6,7-dimethyl-8-ribityllumazine synthase: Tmar_1990.
- Riboflavin <=> FMN. ATP + Riboflavin <=> ADP + FMN (R00549, EC 2.7.1.26). Catalysed by riboflavin kinase / FMN adenylyltransferase: FMN adenylyltransferase (Tmar_1024).
- FMN <=> FAD. ATP + FMN <=> Diphosphate + FAD (R00161, EC 2.7.7.2). Catalysed by riboflavin kinase / FMN adenylyltransferase: FMN adenylyltransferase.
- 2-Methoxy-6-all-trans-polyprenyl-1,4-benzoquinol <=> 5-Methoxy-2-methyl-3-(all-trans-polyprenyl)benzene-1,4-diol. S-Adenosyl-L-methionine + 2-Methoxy-6-all-trans-polyprenyl-1,4-benzoquinol <=> S-Adenosyl-L-homocysteine + 5-Methoxy-2-methyl-3-(all-trans-polyprenyl)benzene-1,4-diol (R09737, EC 2.1.1.201). Catalysed by demethylmenaquinone methyltransferase / 2-methoxy-6-polyprenyl-1,4-benzoquinol methylase: Tmar_1264.
- D-Fructose 6-phosphate <=> D-Mannose 6-phosphate. D-Mannose 6-phosphate <=> D-Fructose 6-phosphate (R00772, EC 5.3.1.8). Catalysed by glucose/mannose-6-phosphate isomerase: Tmar_0444.
- D-Mannose 6-phosphate <=> D-Mannose 1-phosphate (R01818, EC 5.4.2.8). Catalysed by phosphomannomutase / phosphoglucomutase: Tmar_1881.
- D-Mannose 1-phosphate <=> GDP-mannose. GTP + D-Mannose 1-phosphate <=> Diphosphate + GDP-mannose (R00885, EC 2.7.7.13). Catalysed by mannose-1-phosphate guanylyltransferase: Tmar_1884; mannose-1-phosphate guanylyltransferase: Tmar_0674.
- Anthraniloyl-CoA <=> 2-Methylquinolin-4-ol. Anthraniloyl-CoA + 2 Malonyl-CoA <=> 2-Methylquinolin-4-ol + 3 CO2 + 3 CoA (R12049, EC 2.3.1.-). Catalysed by acyl carrier protein: Tmar_0950.

The pathway described above: Biosynthesis of secondary metabolites - Thermaerobacter marianensis
KEGG pathway tmr01110
Class: Pathway map
